L-glutamate degradation V (via hydroxyglutarate) in Faecalibacterium taiwanense
Subsystem of faecalibacterium_taiwanense (brovolia/bacmodel), a genome-scale metabolic model of Faecalibacterium taiwanense. It holds 53 reactions and 13 genes.

- H2O + L-Glutamate + NAD <=> H+ + 2-Oxoglutarate + NH3 + NADH in the cytosol. L-Glutamate:NAD+ oxidoreductase (deaminating) (EC 1.4.1.3), encoded by scaffold3_size318724_48.
- CoA + 3-Oxoadipyl-CoA => Acetyl-CoA + Succinyl-CoA in the cytosol. Succinyl-CoA:acetyl-CoA C-acyltransferase (EC 2.3.1.16, 2.3.1.9), encoded by scaffold2_size492260_286.
- 2 Acetyl-CoA <=> CoA + Acetoacetyl-CoA in the cytosol. Acetyl-CoA:acetyl-CoA C-acetyltransferase (EC 2.3.1.16, 2.3.1.9), encoded by scaffold2_size492260_286.
- Acetoacetyl-CoA + Acetate <=> Acetyl-CoA + Acetoacetate in the cytosol. Acetoacetyl-CoA:acetate CoA-transferase (EC 2.8.3.1, 2.8.3.8), encoded by scaffold2_size492260_284.
- Acetyl-CoA + Propionyl-CoA <=> CoA + 2-Methylacetoacetyl-CoA in the cytosol. acetyl-CoA:propanoyl-CoA 2-C-acetyltransferase (EC 2.3.1.16, 2.3.1.9), encoded by scaffold2_size492260_286.
- Acetyl-CoA + Propionate <=> Acetate + Propionyl-CoA in the cytosol. Acetyl-CoA:propanoate CoA-transferase (EC 2.8.3.1, 2.8.3.8), encoded by scaffold5_size311984_112.
- Acetate + Butyryl-CoA <=> Acetyl-CoA + Butyrate in the cytosol. Butanoyl-CoA:acetate CoA-transferase (EC 2.8.3.8), encoded by scaffold5_size311984_112.
- Acetyl-CoA + Butyryl-CoA <=> CoA + 3-Oxohexanoyl-CoA in the cytosol. butanoyl-CoA:acetyl-CoA C-butanoyltransferase (EC 2.3.1.16, 2.3.1.9), encoded by scaffold2_size492260_286.
- NAD + (S)-Hydroxyhexanoyl-CoA <=> H+ + NADH + 3-Oxohexanoyl-CoA in the cytosol. (S)-Hydroxyhexanoyl-CoA:NAD+ oxidoreductase (EC 1.1.1.35), encoded by scaffold2_size492260_288.
- Acetyl-CoA + Octanoyl-CoA <=> CoA + 3-Oxodecanoyl-CoA in the cytosol. Octanoyl-CoA:acetyl-CoA C-acyltransferase (EC 2.3.1.16, 2.3.1.9), encoded by scaffold2_size492260_286.
- NAD + (S)-Hydroxydecanoyl-CoA <=> H+ + NADH + 3-Oxodecanoyl-CoA in the cytosol. (S)-Hydroxydecanoyl-CoA:NAD+ oxidoreductase (EC 1.1.1.35), encoded by scaffold2_size492260_288.
- Acetyl-CoA + Myristoyl-CoA <=> CoA + 3-Oxopalmitoyl-CoA in the cytosol. myristoyl-CoA:acetylCoA C-myristoyltransferase (EC 2.3.1.16, 2.3.1.9), encoded by scaffold2_size492260_286.
- NAD + (S)-3-Hydroxyhexadecanoyl-CoA <=> H+ + NADH + 3-Oxopalmitoyl-CoA in the cytosol. (S)-3-Hydroxyhexadecanoyl-CoA:NAD+ oxidoreductase (EC 1.1.1.35), encoded by scaffold2_size492260_288.
- Acetyl-CoA + Decanoyl-CoA <=> CoA + 3-Oxododecanoyl-CoA in the cytosol. Decanoyl-CoA:acetyl-CoA C-acyltransferase (EC 2.3.1.16, 2.3.1.9), encoded by scaffold2_size492260_286.
- NAD + (S)-3-Hydroxydodecanoyl-CoA <=> H+ + NADH + 3-Oxododecanoyl-CoA in the cytosol. (S)-3-Hydroxydodecanoyl-CoA:NAD+ oxidoreductase (EC 1.1.1.35), encoded by scaffold2_size492260_288.
- Acetyl-CoA + Hexanoyl-CoA <=> CoA + 3-Oxooctanoyl-CoA in the cytosol. Hexanoyl-CoA:acetyl-CoA C-acyltransferase (EC 2.3.1.16, 2.3.1.9), encoded by scaffold2_size492260_286.
- NAD + (S)-Hydroxyoctanoyl-CoA <=> H+ + NADH + 3-Oxooctanoyl-CoA in the cytosol. (S)-Hydroxyoctanoyl-CoA:NAD+ oxidoreductase (EC 1.1.1.35), encoded by scaffold2_size492260_288.
- CoA + Benzoyl acetyl-CoA <=> H+ + Acetyl-CoA + Benzoyl-CoA in the cytosol. rxn03796 (EC 2.3.1.16, 2.3.1.9), encoded by scaffold2_size492260_286.
- Acetate + Lactoyl-CoA <=> H+ + L-Lactate + Acetyl-CoA in the cytosol. rxn03798 (EC 2.8.3.1, 2.8.3.8), encoded by scaffold5_size311984_112.
- Acetyl-CoA + Acyl-CoA <=> CoA + 3-Oxoacyl-CoA in the cytosol. Acyl-CoA:acetyl-CoA C-acyltransferase (EC 2.3.1.16, 2.3.1.9), encoded by scaffold2_size492260_286.
- NAD + (S)-3-Hydroxyacyl-CoA <=> H+ + NADH + 3-Oxoacyl-CoA in the cytosol. (3S)-3-Hydroxyacyl-CoA:NAD+ oxidoreductase (EC 1.1.1.35), encoded by scaffold2_size492260_288.
- Acetyl-CoA + Lauroyl-CoA <=> CoA + 3-Oxotetradecanoyl-CoA in the cytosol. Lauroyl-CoA:acetyl-CoA C-acyltransferase (EC 2.3.1.16, 2.3.1.9), encoded by scaffold2_size492260_286.
- H+ + NADH + 3-Oxotetradecanoyl-CoA => NAD + (S)-3-Hydroxytetradecanoyl-CoA in the cytosol. (S)-3-Hydroxytetradecanoyl-CoA:NAD+ oxidoreductase (EC 1.1.1.35), encoded by scaffold2_size492260_288.
- H+ + Acetyl-CoA + 3-Hydroxy-5-oxohexanoate <=> Acetate + 3-Hydroxy-5-oxohexanoyl-CoA in the cytosol. 3-hydroxy-5-oxohexanoyl-CoA:acetate CoA-transferase (EC 2.8.3.1, 2.8.3.8), encoded by scaffold5_size311984_112.
- Acetate + Acyl-CoA => H+ + Acetyl-CoA + Alkanate in the cytosol. Acyl-CoA:acetate CoA-transferase (EC 2.8.3.1, 2.8.3.8), encoded by scaffold5_size311984_112.
- Acetyl-CoA + OPC6-CoA <=> CoA + 3-Oxo-OPC8-CoA in the cytosol. rxn07681 (EC 2.3.1.16, 2.3.1.9), encoded by scaffold2_size492260_286.
- NAD + 3-Hydroxy-OPC8-CoA <=> H+ + NADH + 3-Oxo-OPC8-CoA in the cytosol. rxn07680 (EC 1.1.1.35), encoded by scaffold2_size492260_288.
- Acetyl-CoA + OPC4-CoA <=> CoA + 3-Oxo-OPC6-CoA in the cytosol. rxn07685 (EC 2.3.1.16, 2.3.1.9), encoded by scaffold2_size492260_286.
- NAD + 3-Hydroxy-OPC6-CoA <=> H+ + NADH + 3-Oxo-OPC6-CoA in the cytosol. rxn07684 (EC 1.1.1.35), encoded by scaffold2_size492260_288.
- Acetyl-CoA + (+)-7-Isojasmonic acid CoA <=> CoA + 3-Oxo-OPC4-CoA in the cytosol. rxn07689 (EC 2.3.1.16, 2.3.1.9), encoded by scaffold2_size492260_286.
- NAD + 3-Hydroxy-OPC4-CoA <=> H+ + NADH + 3-Oxo-OPC4-CoA in the cytosol. rxn07688 (EC 1.1.1.35), encoded by scaffold2_size492260_288.
- Acetyl-CoA + (4Z,7Z,10Z,13Z,16Z,19Z)-Docosahexaenoyl-CoA <=> CoA + (6Z,9Z,12Z,15Z,18Z,21Z)-3-Oxotetracosahexa-6,9,12,15,18,21-enoyl-CoA in the cytosol. rxn07727 (EC 2.3.1.16, 2.3.1.9), encoded by scaffold2_size492260_286.
- Acetyl-CoA + (4Z,7Z,10Z,13Z,16Z)-Docosapentaenoyl-CoA <=> CoA + (6Z,9Z,12Z,15Z,18Z)-3-Oxotetracosapenta-6,9,12,15,18-enoyl-CoA in the cytosol. rxn07743 (EC 2.3.1.16, 2.3.1.9), encoded by scaffold2_size492260_286.
- CoA + 7-Methyl-3-oxo-6-octenoyl-CoA <=> Acetyl-CoA + 5-Methylhex-4-enoyl-CoA in the cytosol. 7-methyl-3-oxo-6-octenoyl-CoA:acetyl-CoA C-acyltransferase (EC 2.3.1.16, 2.3.1.9), encoded by scaffold2_size492260_286.
- CoA + 5-Methyl-3-oxo-4-hexenoyl-CoA <=> H+ + Acetyl-CoA + Dimethylacryloyl-CoA in the cytosol. 3-methylcrotonyl-CoA:acetyl-CoA C-acyltransferase (EC 2.3.1.16, 2.3.1.9), encoded by scaffold2_size492260_286.
- Acetyl-CoA + Hexanoate <=> Acetate + Hexanoyl-CoA in the cytosol. Acetyl-CoA:hexanoate-CoA transferase (EC 2.8.3.1, 2.8.3.8), encoded by scaffold5_size311984_112.
- Propionate + Lactoyl-CoA <=> H+ + L-Lactate + Propionyl-CoA in the cytosol. lactoyl-CoA:propanoate CoA-transferase (EC 2.8.3.1, 2.8.3.8), encoded by scaffold5_size311984_112.
- NAD + (S)-3-Hydroxybutyryl-CoA <=> H+ + NADH + Acetoacetyl-CoA in the cytosol. (S)-3-Hydroxybutanoyl-CoA:NAD+ oxidoreductase (EC 1.1.1.35), encoded by scaffold2_size492260_288.
- (S)-3-Hydroxybutyryl-CoA <=> H2O + Crotonyl-CoA in the cytosol. (S)-3-Hydroxybutanoyl-CoA hydro-lyase (EC 4.2.1.150), encoded by scaffold2_size492260_287 or scaffold5_size311984_113.
- (R)-3-Hydroxybutanoyl-CoA <=> H2O + Crotonyl-CoA in the cytosol. (3R)-3-Hydroxybutanoyl-CoA hydro-lyase (EC 4.2.1.150), encoded by scaffold2_size492260_287 or scaffold5_size311984_113.
- H2O + H+ + Crotonyl-CoA <=> 3-Hydroxybutanoyl-CoA in the cytosol. rxn03874 (EC 4.2.1.150), encoded by scaffold2_size492260_287 or scaffold5_size311984_113.
- 2 NADH + Crotonyl-CoA + 2 Oxidizedferredoxin => 2 NAD + Butyryl-CoA + 2 Reducedferredoxin in the cytosol. Butyryl-CoA dehydrogenase (Etf complex) (EC 1.3.1.109), encoded by scaffold2_size492260_290 or scaffold2_size492260_291.
- Glutaconyl-1-CoA => CO2 + Crotonyl-CoA in the cytosol. Glutaconyl-1-CoA carboxy-lyase (EC 1.3.8.6), encoded by scaffold2_size492260_151 or scaffold3_size318724_37 or scaffold2_size492260_289 or scaffold6_size222276_116.
- NAD + 3alpha,7alpha,24-Trihydroxy-5beta-cholestanoyl-CoA <=> H+ + NADH + 3alpha,7alpha-Dihydroxy-5beta-24-oxocholestanoyl-CoA in the cytosol. 3alpha,7alpha,24-trihydroxy-5beta-cholestanoyl-CoA:NAD+ oxidoreductase (EC 1.1.1.35), encoded by scaffold2_size492260_288.
- CoA + 3alpha,7alpha-Dihydroxy-5beta-24-oxocholestanoyl-CoA => Propionyl-CoA + Chenodeoxyglycocholoyl-CoA in the cytosol. acetyl-CoA C-acyltransferase, putative / 3-ketoacyl-CoA thiolase, putative (EC 2.3.1.16, 2.3.1.9), encoded by scaffold2_size492260_286.
- NAD + 3alpha,7alpha,12alpha,24-Tetrahydroxy-5beta-cholestanoyl-CoA <=> H+ + NADH + 3alpha,7alpha,12alpha-Trihydroxy-5beta-24-oxocholestanoyl-CoA in the cytosol. 3alpha,7alpha,12alpha,24-tetrahydroxy-5beta-cholestanoyl-CoA:NAD+ oxidoreductase (EC 1.1.1.35), encoded by scaffold2_size492260_288.
- NAD + (24R,25R)-3alpha,7alpha,12alpha,24-Tetrahydroxy-5beta-cholestan-26- oyl-CoA <=> H+ + NADH + 3alpha,7alpha,12alpha-Trihydroxy-5beta-24-oxocholestanoyl-CoA in the cytosol. 3alpha,7alpha,12alpha,24-tetrahydroxy-5beta-cholestanoyl-CoA:NAD+ oxidoreductase (EC 1.1.1.35), encoded by scaffold2_size492260_288.
- NAD + (Hydroxymethylphenyl)succinyl-CoA <=> H+ + NADH + Benzoylsuccinyl-CoA in the cytosol. (3S)-3-Hydroxyacyl-CoA:NAD+ oxidoreductase (EC 1.1.1.35), encoded by scaffold2_size492260_288.
- H+ + NADH + 3-Oxoadipyl-CoA => NAD + (3S)-3-Hydroxyadipyl-CoA in the cytosol. (S)-3-hydroxyacyl-CoA:NAD+ oxidoreductase (EC 1.1.1.35), encoded by scaffold2_size492260_288.
- NAD + 3-Hydroxy-5-methylhex-4-enoyl-CoA <=> H+ + NADH + 5-Methyl-3-oxo-4-hexenoyl-CoA in the cytosol. 3-hydroxy-5-methylhex-4-enoyl-CoA:NAD+ oxidoreductase (EC 1.1.1.35), encoded by scaffold2_size492260_288.
- NAD + (S)-3-Hydroxyoctadecanoyl-CoA => H+ + NADH + 3-Oxostearoyl-CoA in the cytosol. 3-hydroxyacyl-CoA dehydrogenase (3-oxooctadecanoyl-CoA) (EC 1.1.1.35), encoded by scaffold2_size492260_288.
- CoA + 3-Oxostearoyl-CoA => H+ + Acetyl-CoA + Palmitoyl-CoA in the cytosol. 3-ketoacyl-CoA thiolase (EC 2.3.1.16, 2.3.1.9), encoded by scaffold2_size492260_286.
- NAD + (2R)-3-hydroxy-2-methylpropanoate <=> H+ + NADH + (2S)-2-methyl-3-oxopropanoate in the cytosol. 3-Hydroxy-2-methylpropanoate:NAD+ oxidoreductase (EC 1.1.1.35), encoded by scaffold2_size492260_288.

Genes: scaffold2_size492260_286, scaffold3_size318724_48, scaffold5_size311984_112, scaffold2_size492260_284, scaffold2_size492260_288, scaffold2_size492260_287, scaffold5_size311984_113, scaffold2_size492260_151, scaffold3_size318724_37, scaffold2_size492260_289, scaffold6_size222276_116, scaffold2_size492260_290, scaffold2_size492260_291